Miscellaneous in Homo sapiens
Subsystem of model_modified (SysBioChalmers/EnzymeConstrained_humanModels), a genome-scale metabolic model of Homo sapiens. It holds 120 reactions and 108 genes.

- CO2 + H2O => H+ + HCO3- in the cytosol. HMR_3955 (EC 4.2.1.1), encoded by CA12 or CA2 or CA9 or CA14 or CA6 or CA1 or NAE1 or CA3 or CA4 or CA7 or CA5B or CA5A or CA8 or CA13.
- H+ + HCO3- <=> carbonate in the cytosol. HMR_8749, no gene assigned.
- CO2 + H2O <=> carbonate in the cytosol. HMR_5406 (EC 4.2.1.1), encoded by CA12 or CA2 or CA9 or CA14 or CA6 or CA1 or NAE1 or CA3 or CA4 or CA7 or CA5B or CA5A or CA8 or CA13. PMID 10938543, 11493685, 12713833, 12747791, 14640555, 17259996, 17504134, 17826101, 7011879, 7672338.
- 2 H2O2 => 2 H2O + O2 in the peroxisome. HMR_3984 (EC 1.11.1.6), encoded by CAT or ABTB2. PMID 12054464, 1657986.
- H2O2 + methanol => formaldehyde + 2 H2O in the cytosol. HMR_4201 (EC 1.11.1.6, 1.11.1.7), encoded by PRDX6 or EPX or CAT or PXDN or PXDNL or LPO. PMID 12054464.
- methanol + NAD+ => formaldehyde + H+ + NADH in the cytosol. HMR_4202 (EC 1.1.1.244), encoded by ADHFE1 or ADH6 or PTGR3 or ADH1A or ADH7 or ADH1B or ADH5 or ADH4 or ADH1C.
- NH4+ => H+ + NH3 in the cytosol. HMR_5127, no gene assigned.
- NH4+ => H+ + NH3 in the extracellular. HMR_5128, no gene assigned.
- H2O + triphosphate => H+ + Pi + PPi in the cytosol. HMR_5363 (EC 3.6.1.25), no gene assigned. PMID 11278456.
- carbonate => H+ + HCO3- in the extracellular. HMR 5409, no gene assigned.
- H2O + PPi => H+ + 2 Pi in the nucleus. HMR_7794, encoded by LHPP or PPA2 or PRUNE1 or PPA1.
- H2O + triphosphate => H+ + Pi + PPi in the mitochondria. HMR_8617, no gene assigned.
- H+ + HCO3- <=> carbonate in the mitochondria. HMR_8750, no gene assigned.
- CO2 + H2O <=> carbonate in the mitochondria. HMR_8751 (EC 4.2.1.1), encoded by CA5B or CA5A.
- H2O2 + methanol => formaldehyde + 2 H2O in the lysosome. HMR_8752 (EC 1.11.1.7, 1.11.1.8, 1.11.2.2), encoded by MPO or TPO or PRDX6 or EPX or LPO or ENSG00000277603.
- H+ + NADP+ + 2 reduced ferredoxin <=> NADPH + 2 oxidized ferredoxin in the mitochondria. HMR_7741 (EC 1.18.1.2), encoded by FDXR.
- ATP + CoA + R Total => AMP + PPi + R Total Coenzyme A in the cytosol. R Group Phosphotase 1 (EC 3.1.6.8), no gene assigned.
- ATP + CoA + R Total 2 Position => AMP + PPi + R Total 2 Coenzyme A in the cytosol. R Group Phosphotase 2, no gene assigned.
- ATP + CoA + R Total 3 Position => AMP + PPi + R Total 3 Coenzyme A in the cytosol. R Group Phosphotase 3, no gene assigned.
- H+ + NADPH + ubiquinone => NADP+ + ubiquinol in the cytosol. Thioredoxin (Ubiquinone 10) Reductase (NADPH) (EC 1.8.1.9), encoded by TXNRD1. PMID 12435734, 8577704, 8999974.
- H+ + NADH + ubiquinone => NAD+ + ubiquinol in the cytosol. Thioredoxin (Ubiquinone 10) Reductase (NADH) (EC 1.8.1.9), encoded by TXNRD1. PMID 12435734, 8577704, 8999974.
- 3 H2O + 6-[(1S,2R)-1,2-dihydroxy-3-triphosphooxypropyl]-7,8-dihydropterin <=> dihydroneopterin + 2 H+ + 3 Pi in the extracellular. 2-Amino-4-Hydroxy-6- (Erythro-1, 2, 3-Trihydroxypropyl) Dihydropteridine Triphosphate Phosphohydrolase (Alkaline Optimum) (EC 3.1.3.1), encoded by ALPL. PMID 1730777.
- H2O + NAD+ + 3,4-dihydroxymandelaldehyde <=> 2 H+ + NADH + 3,4-dihydroxymandelate in the mitochondria. 3, 4-Dihydroxymandelaldehyde:NAD+ Oxidoreductase Tyrosine Metabolism (EC 1.2.1.5), encoded by ALDH3B1 or ALDH3A1 or ALDH3B2 or ALDH1A3. PMID 10424772, 11958479, 3466164.
- H2O + NADP+ + 3,4-dihydroxymandelaldehyde => 2 H+ + NADPH + 3,4-dihydroxymandelate in the mitochondria. 3, 4-Dihydroxymandelaldehyde:NADP+ Oxidoreductase Tyrosine Metabolism (EC 1.2.1.5), encoded by ALDH3B1 or ALDH3A1 or ALDH3B2 or ALDH1A3. PMID 11790142, 12604221.
- H2O + NAD+ + 3-methoxy-4-hydroxyphenylacetaldehyde <=> 2 H+ + NADH + homovanillate in the mitochondria. 3-Methoxy-4-Hydroxyphenylacetaldehyde:NAD+ Oxidoreductase Tyrosine Metabolism (EC 1.2.1.5), encoded by ALDH3B1 or ALDH3A1 or ALDH3B2 or ALDH1A3. PMID 17379813, 18621017.
- H2O + NADP+ + 3-methoxy-4-hydroxyphenylacetaldehyde => 2 H+ + NADPH + homovanillate in the mitochondria. 3-Methoxy-4-Hydroxyphenylacetaldehyde:NADP+ Oxidoreductase Tyrosine Metabolism (EC 1.2.1.5), encoded by ALDH3B1 or ALDH3A1 or ALDH3B2 or ALDH1A3. PMID 1898068.
- H2O + NAD+ + 3-methoxy-4-hydroxyphenylglycolaldehyde <=> 2 H+ + NADH + vanillylmandelate in the mitochondria. 3-Methoxy-4-Hydroxyphenylglycolaldehyde:NAD+ Oxidoreductase Tyrosine Metabolism (EC 1.2.1.5), encoded by ALDH3B1 or ALDH3A1 or ALDH3B2 or ALDH1A3. PMID 17379813, 18621017.
- H2O + NADP+ + 3-methoxy-4-hydroxyphenylglycolaldehyde => 2 H+ + NADPH + vanillylmandelate in the mitochondria. 3-Methoxy-4-Hydroxyphenylglycolaldehyde:NADP+ Oxidoreductase Tyrosine Metabolism (EC 1.2.1.5), encoded by ALDH3B1 or ALDH3A1 or ALDH3B2 or ALDH1A3. PMID 17379813, 18621017.
- 4 H+ + uroporphyrinogen I <=> 4 CO2 + coproporphyrinogen I in the extracellular. Uroporphyrinogen I Carboxy-Lyase (EC 4.1.1.37), encoded by UROD. PMID 17360334.
- H+ + NADPH + 2 O2 + 14-demethyllanosterol => 2 H2O + NADP+ + 4alpha-carboxy-4beta-methyl-5alpha-cholesta-8,24-dien-3beta-ol in the endoplasmic reticulum. Methylsterol Monooxygenase (EC 1.14.13.72), no gene assigned. PMID 14653780, 6299366, 7430141.
- 3 H+ + NADP+ + 3-keto-4-methylzymosterol <=> NADPH + 4alpha-methylzymosterol in the endoplasmic reticulum. Hydroxysteroid (17-Beta) Dehydrogenase 7 (EC 1.1.1.270), encoded by HSD17B7. PMID 10544267, 12732193, 12829805.
- cholesterol + (2E)-hexadecenoyl-CoA => cholesterol-ester-palmn + CoA in the endoplasmic reticulum. Sterol O-Acyltransferase (EC 2.3.1.26), encoded by SOAT1 or SOAT2. PMID 2760547, 7822296, 9242919.
- cholesterol + gamma-linolenoyl-CoA => cholesterol-ester-linolen + CoA in the endoplasmic reticulum. Sterol O-Acyltransferase (EC 2.3.1.26), encoded by SOAT1 or SOAT2. PMID 2760547, 7822296, 9242919. Closed in the default model.
- sn-glycerol-3-phosphate + (2E)-hexadecenoyl-CoA => 1-acylglycerol-3P-palmn + CoA in the cytosol. Glycerol-3-Phosphate 1-O-Acyltransferase (EC 2.3.1.15), encoded by GPAT3 or GPAT4. PMID 12573444, 17170135, 17389595.
- ATP + H2O => ADP + Pi + Adenosine-5'-Triphosphate-Energy in the cytosol. Virtual ReactionPotential Definition (EC 6.2.1.3), no gene assigned. PMID 17466261. Closed in the default model.
- ATP + H2O => ADP + Pi + Adenosine-5'-Triphosphate-Energy in the mitochondria. Virtual ReactionPotential Definition (EC 6.2.1.3), no gene assigned. PMID 17466261. Closed in the default model.
- NADH => NAD+ + Nadh-Redox-Potential in the endoplasmic reticulum. Virtual ReactionPotential Definition (EC 6.2.1.3), no gene assigned. PMID 17466261. Closed in the default model.
- NADH => NAD+ + Nadh-Redox-Potential in the cytosol. Virtual ReactionPotential Definition (EC 6.2.1.3), no gene assigned. PMID 17466261. Closed in the default model.
- NADH => NAD+ + Nadh-Redox-Potential in the mitochondria. Virtual ReactionPotential Definition (EC 6.2.1.3), no gene assigned. PMID 17466261. Closed in the default model.
- NADH => NAD+ + Nadh-Redox-Potential in the peroxisome. Virtual ReactionPotential Definition (EC 6.2.1.3), no gene assigned. PMID 17466261. Closed in the default model.
- NADPH => NADP+ + Nadph-Redox-Potential in the endoplasmic reticulum. Virtual ReactionPotential Definition (EC 6.2.1.3), no gene assigned. PMID 17466261. Closed in the default model.
- NADPH => NADP+ + Nadph-Redox-Potential in the cytosol. Virtual ReactionPotential Definition (EC 6.2.1.3), no gene assigned. PMID 17466261. Closed in the default model.
- NADPH => NADP+ + Nadph-Redox-Potential in the mitochondria. Virtual ReactionPotential Definition (EC 6.2.1.3), no gene assigned. PMID 17466261. Closed in the default model.
- NADPH => NADP+ + Nadph-Redox-Potential in the peroxisome. Virtual ReactionPotential Definition (EC 6.2.1.3), no gene assigned. PMID 17466261. Closed in the default model.
- FADH2 => FAD + Fadh-Redox-Potential in the cytosol. Virtual ReactionPotential Definition (EC 6.2.1.3), no gene assigned. PMID 17466261. Closed in the default model.
- H+ [mitochondria] => Proton-Gradient [mitochondria] + H+ [inner mitochondria]. Virtual ReactionPotential Definition (EC 6.2.1.3), no gene assigned. PMID 17466261. Closed in the default model.
- H+ [cytosol] => H+ [extracellular] + Proton-Gradient [cytosol]. Virtual ReactionPotential Definition, no gene assigned. PMID 17466261. Closed in the default model.
- H2O + GM1 => galactose + GM2 in the extracellular. D-Galactosyl-N-Acetyl-D-Galactosaminyl- (N-Acetylneuraminyl)-D- Galactosyl-D-Glucosylceramide Galactohydrolase (EC 3.2.1.23), encoded by GLB1. PMID 12133002, 4475632, 5810070.
- butyryl-CoA + ubiquinone => crotonyl-CoA + ubiquinol in the mitochondria. Acyl-CoA Oxidase (EC 1.3.3.6), encoded by ACOX3 or ACOX1. PMID 17603022, 1774065, 3597357, 6240978, 7876265.
- proline + ubiquinol => 1-pyrroline-5-carboxylate + 5 H+ + ubiquinone in the mitochondria. L-Proline: (Acceptor) Oxidoreductase (EC 2.3.1.21), encoded by PRODH. PMID 18506409. Closed in the default model.
- gamma-linolenoyl-CoA + 4 H+ + 2 malonyl-CoA + 2 NADPH + 2 O2 => 4 CO2 + 2 CoA + dihomo-gamma-linolenoyl-CoA + 2 H2O + 2 NADP+ in the endoplasmic reticulum. Long-Chain-Acyl Coenzyme A Dehydrogenase (EC 2.3.1.86), no gene assigned.
- CoA + 3-Oxolaur-Cis-5-Enoyl Coenzyme A => (3Z)-dodecenoyl-CoA + acetyl-CoA in the mitochondria. Long-Chain-Acyl Coenzyme A Dehydrogenase (EC 2.3.1.86), encoded by (HADHB and ACAA2) or (ACAA1 and HADHB). Closed in the default model.
- H+ + H2O2 + thiocyanate <=> H2O + hypothiocyanite in the extracellular. Dihydrolipoyl Dehydrogenase (EC 1.8.1.4), encoded by LPO. PMID 11013238, 9665099.
- H+ + H2O2 + thiocyanate <=> H2O + hypothiocyanite in the lysosome. Dihydrolipoyl Dehydrogenase (EC 1.8.1.4), encoded by MPO or PRDX6. PMID 11013238, 9665099.
- H+ + H2O2 + thiocyanate <=> H2O + hypothiocyanite in the mitochondria. Dihydrolipoyl Dehydrogenase (EC 1.8.1.4), encoded by BCKDHB or DLD or BCKDHA. PMID 11013238, 9665099.
- H+ + H2O2 + thiocyanate <=> H2O + hypothiocyanite in the nucleus. Dihydrolipoyl Dehydrogenase (EC 1.8.1.4), encoded by MPO. PMID 11013238, 9665099.
- H2O + beta-casomorphin <=> isoleucine + beta-casomorphin (1-6) in the extracellular. RE0936, encoded by ACE2. PMID 10969042, 11815627.
- H2O + neocasomorphin <=> isoleucine + neocasomorphin (1-5) in the extracellular. RE0937 (EC 3.1.6.2), encoded by ACE2. PMID 10969042, 11815627.
- H2O + apelin-13 <=> phenylalanine + apelin-(1-12) in the extracellular. RE0938, encoded by ACE2. PMID 10969042, 11384769, 11815627.
- 2 H2O + kinetensin <=> leucine + phenylalanine + kinetensin 1-7 in the extracellular. Chymase (EC 3.4.21.39), encoded by CMA1. PMID 1800960.
- H2O + kinetensin <=> leucine + kinetensin 1-8 in the extracellular. Carboxypeptidase A (EC 3.4.17.1), encoded by CPA1 or CPA2 or CPA5 or CPA6. PMID 1800960.
- H2O + neuromedin N <=> leucine + neuromedin N(1-4) in the extracellular. Carboxypeptidase A (EC 3.4.17.1), encoded by CPA1 or CPA2 or CPA5 or CPA6. PMID 1309362.
- 3 H2O2 + 2 Cyanosulfurous Acid Anion => 6 H+ + 2 H2O + 2 sulfite + 2 Cyanate in the cytosol. Peroxidase (EC 1.11.1.7), encoded by TPO or PRDX6 or ENSG00000277603. PMID 11013238.
- 3 H2O2 + 2 Cyanosulfurous Acid Anion => 6 H+ + 2 H2O + 2 sulfite + 2 Cyanate in the extracellular. Peroxidase (EC 1.11.1.7), encoded by LPO. PMID 11013238.
- 3 H2O2 + 2 Cyanosulfurous Acid Anion => 6 H+ + 2 H2O + 2 sulfite + 2 Cyanate in the lysosome. Peroxidase (EC 1.11.1.7), encoded by MPO or PRDX6. PMID 11013238.
- 3 H2O2 + 2 Cyanosulfurous Acid Anion => 6 H+ + 2 H2O + 2 sulfite + 2 Cyanate in the nucleus. Peroxidase (EC 1.11.1.7), encoded by MPO. PMID 11013238.
- H2O + neurotensin <=> neurotensin 1-10 + neurotensin 11-13 in the mitochondria. Neurolysin (EC 3.4.24.16), encoded by NLN. PMID 11284698, 8869556, 9257187.
- 2 H2O + Dynorphin B <=> dynorphin A-(1-5) + Dynorphin B (10-13) + Dynorphin B (6-9) in the cytosol. Thimet Oligopeptidase (EC 3.4.24.15), no gene assigned. PMID 11284698, 8373360.
- H2O + 2,3-cyclic-UMP <=> H+ + 3-UMP in the extracellular. 2',3'-Cyclic-Nucleotide 3'-Phosphodiesterase (EC 3.1.4.37), encoded by CNP. PMID 12225906.
- H+ + NADH + O2 + allopregnanolone => H2O + NAD+ + 21-hydroxyallopregnanolone in the endoplasmic reticulum. Steroid 21-Monooxygenase (EC 1.14.99.10), encoded by ENSG00000198457 or ENSG00000206338 or CYP21A2 or ENSG00000232414 or ENSG00000233151 or ENSG00000235134. PMID 12376740.
- H+ + NADH + O2 + 8-Dehydrocholesterol => H2O + NAD+ + 27Alpha-Hydroxy-8-Dehydrocholesterol in the cytosol. RE2221, no gene assigned. PMID 11254748, 12581873.
- H+ + NADH + O2 + 8-Dehydrocholesterol => H2O + NAD+ + 27Alpha-Hydroxy-8-Dehydrocholesterol in the mitochondria. RE2221, encoded by CYP27A1. PMID 11254748, 12581873.
- H2O + neuromedin B <=> neuromedin B(1-3) + neuromedin B(4-10) in the lysosome. Tripeptidyl-Peptidase I (EC 3.4.14.9), encoded by TPP1. PMID 12038963.
- UDP-glucuronate + 3-carboxy-alpha-chromanol => UDP + alpha-CEHC-glucuronide in the endoplasmic reticulum. Glucuronosyltransferase (EC 2.4.1.17), encoded by UGT2B10 or UGT2B28 or UGT2B4 or UGT1A6 or UGT2B7 or UGT2B15 or UGT2B17 or UGT2B11 or UGT1A5 or UGT1A9 or UGT1A1 or UGT1A10 or UGT1A3 or UGT1A7 or UGT1A4 or ENSG00000275190 or ENSG00000277132. PMID 10191290.
- UDP-glucuronate + gamma-carboxyethyl-hydroxychroman => UDP + gamma-CEHC-glucuronide in the endoplasmic reticulum. Glucuronosyltransferase (EC 2.4.1.17), encoded by UGT2B10 or UGT2B28 or UGT2B4 or UGT1A6 or UGT2B7 or UGT2B15 or UGT2B17 or UGT2B11 or UGT1A5 or UGT1A9 or UGT1A1 or UGT1A10 or UGT1A3 or UGT1A7 or UGT1A4 or ENSG00000275190 or ENSG00000277132. PMID 10191290.
- H2O + 5-Ht-Moduline <=> L-Leucyl-L-Serine + L-Alanyl-L-Leucine in the cytosol. RE2444 (EC 2.5.1.18), no gene assigned. PMID 10440096.
- H2O + N-acetyl-seryl-aspartyl-lysyl-proline <=> N-acetyl-seryl-aspartate + lysyl-proline in the extracellular. Peptidyl-Dipeptidase A (EC 3.4.15.1), encoded by ACE2 or ACE. PMID 11244003.
- H+ + NADPH + O2 + Diazepam => formaldehyde + H2O + NADP+ + Nordazepam in the cytosol. Quinine 3-Monooxygenase (EC 1.14.13.67), no gene assigned. PMID 9586962.
- H+ + NADPH + O2 + Diazepam => H2O + NADP+ + formaldehyde + Nordazepam in the endoplasmic reticulum. Quinine 3-Monooxygenase (EC 1.14.13.67), encoded by CYP3A4. PMID 9586962.
- chloride + H+ + H2O2 <=> H2O + hypochlorite in the extracellular. Peroxidase (EC 1.11.1.7), encoded by LPO. PMID 10753880.
- H+ + nitrite + hypochlorite <=> H2O + nitryl-chloride in the extracellular. Peroxidase (EC 1.11.1.7), encoded by LPO. PMID 9450756.
- H+ + H2O2 + chloride <=> H2O + hypochlorite in the lysosome. Peroxidase (EC 1.11.1.7), encoded by MPO or PRDX6. PMID 10753880.
- H+ + hypochlorite + nitrite <=> H2O + nitryl-chloride in the lysosome. Peroxidase (EC 1.11.1.7), encoded by MPO or PRDX6. PMID 9450756.
- H+ + H2O2 + chloride <=> H2O + hypochlorite in the nucleus. Peroxidase (EC 1.11.1.7), encoded by MPO. PMID 10753880.
- H+ + hypochlorite + nitrite <=> H2O + nitryl-chloride in the nucleus. Peroxidase (EC 1.11.1.7), encoded by MPO. PMID 9450756.
- H2O + gamma-CEHC-glucuronide <=> H+ + glucuronate + gamma-carboxyethyl-hydroxychroman in the extracellular. Beta-Glucuronidase (EC 3.2.1.31), encoded by KL. PMID 10191290.
- H2O + alpha-CEHC-glucuronide <=> H+ + glucuronate + 3-carboxy-alpha-chromanol in the extracellular. Beta-Glucuronidase (EC 3.2.1.31), encoded by KL. PMID 10191290, 10690708, 11087858, 11818531.
- H2O + gamma-CEHC-glucuronide <=> glucuronate + H+ + gamma-carboxyethyl-hydroxychroman in the lysosome. Beta-Glucuronidase (EC 3.2.1.31), encoded by GUSB. PMID 10191290.
- H2O + alpha-CEHC-glucuronide <=> glucuronate + H+ + 3-carboxy-alpha-chromanol in the lysosome. Beta-Glucuronidase (EC 3.2.1.31), encoded by GUSB. PMID 10191290, 10690708, 11087858, 11818531.
- UDP-glucuronate + 2-Hydroxyamino-3,8-Dimethylimidazo[4,5-F]Quinoxaline => H+ + UDP + 2-Hydroxyamino-Meiqx-N2-(Beta-1-Glucosiduronyl)-2-Hydroxyamino-3,8-Dimethylimidazo[4,5-F]Quinoxaline in the cytosol. Glucuronosyltransferase (EC 2.4.1.17), encoded by UGT1A1. PMID 10537291.
- UDP-glucuronate + 2-Hydroxyamino-3,8-Dimethylimidazo[4,5-F]Quinoxaline => H+ + UDP + 2-Hydroxyamino-Meiqx-N2-(Beta-1-Glucosiduronyl)-2-Hydroxyamino-3,8-Dimethylimidazo[4,5-F]Quinoxaline in the endoplasmic reticulum. Glucuronosyltransferase (EC 2.4.1.17), encoded by UGT2B10 or UGT2B28 or UGT2B4 or UGT1A6 or UGT2B7 or UGT2B15 or UGT2B17 or UGT2B11 or UGT1A5 or UGT1A9 or UGT1A1 or UGT1A10 or UGT1A3 or UGT1A7 or UGT1A4 or ENSG00000275190 or ENSG00000277132. PMID 10537291.
- 3 DHA + 5 H+ + 5 O2- => 3 10-peroxy-docosahexaenoate + 4 H2O in the cytosol. RE2852C, no gene assigned. PMID 10694406.
- 3-(Methylthio)Propionate <=> Methanethiol + Acrylate in the cytosol. RE3515 (EC 1.14.13.30), no gene assigned. PMID 479166.
- PAPS + P-Cresol => PAP + P-Cresol Sulfate in the cytosol. P-Cresol Sulfate Formation from P-Cresol, encoded by SULT1A1. PMID 19667173, 22306194.
- H2O + NADP+ + Indole => 2 H+ + NADPH + Indoxyl in the cytosol. Indoxyl Formation from Indole, encoded by CYP2E1. PMID 11808865, 12064372, 21343587.
- PAPS + Indoxyl => PAP + Indoxyl Sulfate in the cytosol. Indoxyl Sulfate Formation from Indoxyl, encoded by SULT1A1. PMID 11808865, 12064372, 21343587.
- SAM + Band Membrane Protein (Universal, Erythrocyte --> 2.1,3,4.1) <=> H+ + SAH + Band Membrane Protein (Methylated, Universal, Erythrocyte -> 2.1,3,4.1) in the cytosol. Band Membrane Protein-Methyltransferase, no gene assigned. PMID 21749716.
- H+ + OAA => CO2 + pyruvate in the cytosol. Oxaloacetate Decarboxylase (EC 1.1.1.38, 1.1.1.40, 4.1.1.3), no gene assigned.
- de-Fuc form of PA6 (wo peptide linkage) [cytosol] <=> de-Fuc form of PA6 (wo peptide linkage) [lysosome]. Transport of De-Fuc Form of Pa6, Lysosomal, no gene assigned.
- 2 ferricytochrome B5 + NADH => 2 ferrocytochrome B5 + H+ + NAD+ in the cytosol. NADH:Ferricytochrome-B5 Oxidoreductase (EC 1.6.2.2), encoded by CYB5R3 or CYB5R1 or CYB5R2. PMID 2500149, 6841358, 7294831, 8143727.
- 2 ferrocytochrome B5 + 2 H+ + O2 + palmitoyl-CoA => 2 ferricytochrome B5 + 2 H2O + palmitoleoyl-CoA in the cytosol. Steroyl Coenzyme A, Hydrogen-Donor:Oxygen Oxidoreductase Polyunsaturated Fatty Acid Biosynthesis (EC 1.14.19.1), encoded by SCD or SCD5. PMID 15907797, 17530838, 18286258.
- 2 ferrocytochrome B5 + 2 H+ + O2 + stearoyl-CoA => 2 ferricytochrome B5 + 2 H2O + oleoyl-CoA in the cytosol. Steroyl Coenzyme A, Hydrogen-Donor:Oxygen Oxidoreductase Polyunsaturated Fatty Acid Biosynthesis (EC 1.14.19.1), encoded by SCD or SCD5. PMID 15907797, 17530838, 18286258.
- dADP + H2O + mitooxidized thioredoxin => ADP + thioredoxin in the mitochondria. 2-Deoxyuridine 5-Diphosphate:Oxidized-Thioredoxin 2-Oxidoreductase (EC 1.17.4.1), encoded by RRM2B and RRM1 and RRM2. PMID 5553404, 5671058.
- NADP+ + thioredoxin => H+ + mitooxidized thioredoxin + NADPH in the mitochondria. NADPH:Oxidized-Thioredoxin Oxidoreductase (EC 1.8.1.9), encoded by TXNRD2 or TXNRD1. PMID 5553404, 5671058.
- dGDP + H2O + mitooxidized thioredoxin => GDP + thioredoxin in the mitochondria. 2-Deoxyuridine 5-Diphosphate:Oxidized-Thioredoxin 2-Oxidoreductase (EC 1.17.4.1), encoded by RRM2B and RRM1 and RRM2. PMID 5553404, 5671058.
Boundary reactions, extracellular, both ways: PI pool; 12(S)-HHT; 5-S-glutathionyl-L-dopa; 5-S-Cysteinylglycine Dopa; 5-S-cysteinyldopa; Galactosyl Glucosyl Ceramide; GA1; GM1alpha; GM2alpha; Ganglioside Gm1; N-Acetyl-Beta-D-Galactosaminyl-(1->4)-[Alpha-N-Acetylneuraminosyl-(2->3)]-Beta-D-Galactosyl-Beta-D-Glucosyl-(1<->1)-Ceramide Anion; GM1b; GD1b; GT1b; NADH.